One subsystem of AGORA2 Photobacterium damselae Phdp Wu 1, a genome-scale metabolic model of Photobacterium damselae Phdp Wu 1, version 2.01: 147 reactions and 106 genes.
Reactions are grouped by the subsystem they have in other AGORA2 strains.

- ATP + H2O => ADP + H+ + phosphate in the cytoplasm. Demand for ATP, Cytosolic, no gene assigned. MetaNetX MNXR892.
- => DNA replication in the cytoplasm. DNA replication, encoded by BST98_RS00005 and unknown gene and BST98_RS10095 and (BST98_RS21530 or BST98_RS10740) and BST98_RS01530 and unknown genes and BST98_RS00905 and BST98_RS12680 and BST98_RS12565 and BST98_RS03165 and BST98_RS05225 and unknown gene and BST98_RS09165 and BST98_RS09240 and (BST98_RS21650 or BST98_RS00010) and unknown genes and BST98_RS00020 and BST98_RS03515 and BST98_RS12560 and unknown gene and BST98_RS14150.
- => Protein biosynthesis in the cytoplasm. Protein biosynthesis, encoded by BST98_RS08900 and BST98_RS12155 and BST98_RS01260 and BST98_RS13200 and BST98_RS14495 and BST98_RS01190 and BST98_RS14730 and BST98_RS01280 and BST98_RS08770 and BST98_RS01255 and BST98_RS01245 and BST98_RS12330 and BST98_RS01785 and unknown gene and BST98_RS01285 and BST98_RS00680 and BST98_RS09710 and BST98_RS05175 and BST98_RS01195 and BST98_RS01165 and BST98_RS13680 and BST98_RS01230 and BST98_RS01270 and BST98_RS09870 and BST98_RS01235 and BST98_RS13190 and BST98_RS01250 and BST98_RS01310 and BST98_RS00675 and BST98_RS01305 and BST98_RS01300 and (BST98_RS08605 or BST98_RS01040) and BST98_RS02765 and BST98_RS13185 and BST98_RS06420 and BST98_RS01220 and BST98_RS12065 and BST98_RS01320 and BST98_RS12865 and BST98_RS11940 and BST98_RS01215 and BST98_RS12860 and (BST98_RS00910 or BST98_RS03215) and BST98_RS01790 and BST98_RS13670 and (BST98_RS03220 or BST98_RS01295) and BST98_RS06415 and BST98_RS12080 and BST98_RS13675 and BST98_RS05065 and (BST98_RS21450 or BST98_RS02605) and (BST98_RS11180 or BST98_RS11740) and BST98_RS01200 and BST98_RS09640 and BST98_RS00030 and BST98_RS01185 and BST98_RS08910 and BST98_RS01170 and BST98_RS01225 and BST98_RS01275 and BST98_RS10720 and unknown gene and BST98_RS03175 and BST98_RS03525 and BST98_RS05090 and BST98_RS12480 and BST98_RS00035 and BST98_RS01210 and BST98_RS03090 and unknown gene and BST98_RS12670 and BST98_RS01265 and BST98_RS01205 and unknown gene and BST98_RS01240 and BST98_RS02750 and BST98_RS08895.
- => RNA transcription in the cytoplasm. RNA transcription, encoded by BST98_RS14725 and BST98_RS13660 and BST98_RS13665 and unknown gene and BST98_RS12685 and BST98_RS01315 and BST98_RS12640 and unknown gene and BST98_RS11960 and BST98_RS04280 and unknown gene and BST98_RS02495 and BST98_RS02760.
Boundary reactions, cytoplasm, leaves the system: 4-Hydroxy-benzyl alcohol; 5-deoxyribose; Hydroquinone.
Boundary reactions, cytoplasm, both ways: 4,5-dihydroxy-2,3-pentanedione; Produced biomass.
Boundary reactions, extracellular, both ways: meso-2,6-Diaminoheptanedioate; 4-Aminobutanoate; Tyr-194 of apo-glycogenin protein (primer for glycogen synthesis); Acetate; Acetaldehyde; N-acetyl-D-galactosamine; N-acetyl-D-glucosamine; Adenosine; Adenosylcobalamin; 2-Oxoglutarate; L-alanyl-L-aspartate; L-alanyl-L-glutamine; L-alanyl-L-glutamate; L-alanylglycine; L-alanyl-L-histidine; L-alanyl-L-leucine; L-alanyl-L-threonine; Allantoin; Arbutin; L-arginine; L-aspartate; calcium(2+); Cob(I)alamin; Cob(II)alamin; Cadmium; cellobiose; L-cysteinylglycine; Choline; Citrate; Chloride; Carbon dioxide; Co2+; cytosine; Cu2+; Cytidine; 2-deoxyadenosine; Deoxycytidine; Deoxyguanosine; Deoxyinosine; 2-deoxy-D-ribose; Deoxyuridine; Ethanol; Fe2+; Fe3+; Formate; D-Fructose; L-Fucose 1-phosphate; D-Glucose 6-phosphate; D-Galactose; galactitol; D-Glucosamine; glycolaldehyde; D-glucose; L-glutamate; Glycine; Glycyl-L-asparagine; Glycyl-L-aspartate; glycine betaine; Glycerol; Glycerol 3-phosphate; Gly-Cys; Glycyl-L-glutamine; Glycyl-L-glutamate; glycogen, structure 2 (glycogenin-1,6-{7[1,4-Glc], 4[1,4-Glc]}); glycogen, structure 4 (glycogenin-1,6-{2[1,4-Glc], [1,4-Glc]}); glycogen, structure 5 (glycogenin-2[1,4-Glc]); Glycylleucine; Glycyl-L-methionine; Glycylphenylalanine; Glycylproline; Glycyl-L-tyrosine; proton; Water; Hexadecanoate (n-C16:0); Hg2+; Hypoxanthine; L-isoleucine; Inosine; potassium; D-lactate; L-lactate; L-leucine; L-malate; Maltose; Maltohexaose; maltotriose; D-Mannose; D-Mannose 6-phosphate; mannotriose (beta-1,4); D-Methionine; L-methionine; L-methionyl-L-alanine; L-methionine-R-sulfoxide; L-Methionine Sulfoxide; magnesium; Mn2+; D-Mannitol; Nitrous oxide; Sodium; Ammonium; nickel; NMN; Nitric oxide; O2; octadecanoate (n-C18:0); Ornithine; Lead; L-phenylalanine; Protoheme; hydrogenphosphate; (R)-Pantothenate; Diphosphate; Phenylpropanoate; L-proline; Putrescine; D-ribose; L-Rhamnose; Salicin; D-glucitol; L-serine; Siroheme; sulfate; Spermidine; Stachyose; Succinate; Sucrose; Thiamin; Thymidine; Trehalose; L-tryptophan; tetradecanoate (n-C14:0); D-Turanose; L-tyrosine; uracil; Uridine; L-valine; Xanthine; Zinc.

Genes: BST98_RS00005, BST98_RS10095, BST98_RS21530, BST98_RS10740, BST98_RS01530, BST98_RS00905, BST98_RS12680, BST98_RS12565, BST98_RS03165, BST98_RS05225, BST98_RS09165, BST98_RS09240, BST98_RS21650, BST98_RS00010, BST98_RS00020, BST98_RS03515, BST98_RS12560, BST98_RS14150, BST98_RS08900, BST98_RS12155, BST98_RS01260, BST98_RS13200, BST98_RS14495, BST98_RS01190, BST98_RS14730, BST98_RS01280, BST98_RS08770, BST98_RS01255, BST98_RS01245, BST98_RS12330, BST98_RS01785, BST98_RS01285, BST98_RS00680, BST98_RS09710, BST98_RS05175, BST98_RS01195, BST98_RS01165, BST98_RS13680, BST98_RS01230, BST98_RS01270, BST98_RS09870, BST98_RS01235, BST98_RS13190, BST98_RS01250, BST98_RS01310, BST98_RS00675, BST98_RS01305, BST98_RS01300, BST98_RS08605, BST98_RS01040, BST98_RS02765, BST98_RS13185, BST98_RS06420, BST98_RS01220, BST98_RS12065, BST98_RS01320, BST98_RS12865, BST98_RS11940, BST98_RS01215, BST98_RS12860, BST98_RS00910, BST98_RS03215, BST98_RS01790, BST98_RS13670, BST98_RS03220, BST98_RS01295, BST98_RS06415, BST98_RS12080, BST98_RS13675, BST98_RS05065, BST98_RS21450, BST98_RS02605, BST98_RS11180, BST98_RS11740, BST98_RS01200, BST98_RS09640, BST98_RS00030, BST98_RS01185, BST98_RS08910, BST98_RS01170, BST98_RS01225, BST98_RS01275, BST98_RS10720, BST98_RS03175, BST98_RS03525, BST98_RS05090, BST98_RS12480, BST98_RS00035, BST98_RS01210, BST98_RS03090, BST98_RS12670, BST98_RS01265, BST98_RS01205, BST98_RS01240, BST98_RS02750, BST98_RS08895, BST98_RS14725, BST98_RS13660, BST98_RS13665, BST98_RS12685, BST98_RS01315, BST98_RS12640, BST98_RS11960, BST98_RS04280, BST98_RS02495, BST98_RS02760

Subsystem: Exchange/demand reaction